Model Exported from COBRA Toolbox (emilpaulitz/PCM): Porphyrin metabolism
Organism: an organism or community that the file does not name
7 reactions and 5 genes.

1. protoheme,NADPH---hemoprotein reductase:oxygen oxidoreductase (alpha-methene-oxidizing, hydroxylating), EC 1.14.14.18
   3 O2, oxygen + Heme + 5 H+, proton + 3 [Reduced NADPH---hemoprotein reductase] + 28.605 prot_Q9LQC0 => 3 H2O, water + CO + Biliverdin + 3 [Oxidized NADPH---hemoprotein reductase] + Fe2+  (chloroplast)
   Genes: At1g58300
   Note: Imported from aragem model, gpr from Uniprot

2. (3Z)-phytochromobilin:ferredoxin oxidoreductase, EC 1.3.7.4
   4 H+, proton + 2 Reduced ferredoxin + Biliverdin + 0.639659 prot_Q9SR43 => 2 Oxidized ferredoxin + (3Z)-Phytochromobilin  (chloroplast)
   Genes: At3g09150
   Note: Evidence and GPR from Uniprot or BRENDA

3. protoheme,NADPH---hemoprotein reductase:oxygen oxidoreductase (alpha-methene-oxidizing, hydroxylating), EC 1.14.14.18
   3 O2, oxygen + Heme + 5 H+, proton + 3 [Reduced NADPH---hemoprotein reductase] + 28.1545 prot_Q9C9L4 => 3 H2O, water + CO + Biliverdin + 3 [Oxidized NADPH---hemoprotein reductase] + Fe2+  (chloroplast)
   Genes: At1g69720
   Note: Imported from aragem model, gpr from Uniprot

4. protoheme,NADPH---hemoprotein reductase:oxygen oxidoreductase (alpha-methene-oxidizing, hydroxylating), EC 1.14.14.18
   3 O2, oxygen + Heme + 5 H+, proton + 3 [Reduced NADPH---hemoprotein reductase] + 28.3776 prot_O48782 => 3 H2O, water + CO + Biliverdin + 3 [Oxidized NADPH---hemoprotein reductase] + Fe2+  (chloroplast)
   Genes: At2g26670
   Note: Imported from aragem model, gpr from Uniprot

5. coproporphyrinogen-III:S-adenosyl-L-methionine oxidoreductase(decarboxylating), EC 1.3.98.3
   Coproporphyrinogen_III + 2 S-Adenosylmethionine + 0.447034 prot_standard => 2 L-Methionine + Protoporphyrinogen_IX + 2 5'-Deoxyadenosine + 2 CO2, carbon dioxide  (chloroplast)
   Note: Evidence and GPR from Uniprot or BRENDA

6. pheophorbide-a,ferredoxin:oxygen oxidoreductase (biladiene-forming), EC 1.14.15.17
   O2, oxygen + 2 H+, proton + 2 Reduced ferredoxin + Pheophorbide a + 1.58349 prot_Q9FYC2 => 2 Oxidized ferredoxin + Red chlorophyll catabolite  (chloroplast)
   Genes: At3g44880
   Note: Imported from aragem model, gpr from Uniprot

7. protoheme,reduced ferredoxin:oxygen oxidoreductase (alpha-methene-oxidizing, hydroxylating), EC 1.14.15.20
   3 O2, oxygen + Heme + 8 H+, proton + 6 Reduced ferredoxin + 0.447034 prot_standard => 3 H2O, water + 6 Oxidized ferredoxin + CO + Biliverdin + Fe2+  (chloroplast)
   Note: Imported from aragem model, gpr from Uniprot

Genes: At1g58300, At1g69720, At2g26670, At3g09150, At3g44880